Alternate Carbon Metabolism in an organism or community that the file does not name
Subsystem of SRR9206445.asm1 (Gibbons-Lab/2021_microbiome_course_data), a genome-scale metabolic model of an organism or community that the file does not name. It holds 138 reactions and 116 genes.
The model file names no subsystems; reactions are grouped by the subsystem or pathway that their identifiers have in BiGG, VMH, KEGG or MetaCyc, so a group may be only a fragment of its pathway.

1. S-Propane-1,2-diol facilitated transport (12PPDt)
   (S)-Propane-1,2-diol [extracellular space] <-> (S)-Propane-1,2-diol [cytosol]
   Genes: k141_127_166

2. Lacaldehyde reductase (S-propane-1,2-diol forming) (LCARS), EC 1.1.1.77
   H+ + L-Lactaldehyde + NADH <-> (S)-Propane-1,2-diol + NAD+  (cytosol)
   Genes: k141_103_82 or k141_47_28

3. 1,3-propanediol dehydrogenase (13PPDH2)
   3-Hydroxypropanal + H+ + NADPH <-> 1,3-Propanediol + NADP+  (cytosol)
   Genes: k141_57_32

4. 2-dehydro-D-gluconate reductase (NADH) (2DGLCNRx)
   2-Dehydro-D-gluconate + H+ + NADH -> D-Gluconate + NAD+  (cytosol)
   Genes: k141_33_64 or k141_91_66

5. 5-keto-D-gluconate 5-reductase (5DKGR)
   D-Gluconate + NAD+ <-> 5-Dehydro-D-gluconate + H+ + NADH  (cytosol)
   Genes: k141_92_36

6. 5-dehydro-D-gluconate reductase (5DGLCNR), EC 1.1.1.69
   5-Dehydro-D-gluconate + H+ + NADPH -> D-Gluconate + NADP+  (cytosol)
   Genes: k141_92_36

7. Gluconokinase (GNK), EC 2.7.1.12
   ATP + D-Gluconate -> 6-Phospho-D-gluconate + ADP + H+  (cytosol)
   Genes: k141_106_36

8. L-idonate 5-dehydrogenase (IDOND), EC 1.1.1.264, 1.1.1.366
   5-Dehydro-D-gluconate + H+ + NADH <-> L-Idonate + NAD+  (cytosol)

9. 2-dehydro-D-gluconate reductase (NADPH) (2DGLCNRy), EC 1.1.1.215
   2-Dehydro-D-gluconate + H+ + NADPH -> D-Gluconate + NADP+  (cytosol)
   Genes: k141_33_64 or k141_91_66

10. Alpha-amylase (AAMYL)
   1,4-alpha-D-glucan -> Maltohexaose  (cytosol)
   Genes: k141_62_10

11. Amylomaltase (maltohexaose) (AMALT4), EC 2.4.1.25
   Maltose + Maltohexaose -> D-Glucose + Maltoheptaose  (cytosol)
   Genes: k141_13_12

12. Xylose isomerase (XYLI2), EC 5.3.1.5
   D-Glucose <-> D-Fructose  (cytosol)
   Genes: k141_17_36

13. Hexokinase (D-fructose:ATP) (HEX7), EC 2.7.1.1, 2.7.1.4
   ATP + D-Fructose -> ADP + D-Fructose 6-phosphate + H+  (cytosol)
   Genes: k141_103_100 or k141_131_1 or k141_51_100 or k141_56_19 or k141_61_45

14. Allulose 6-phosphate epimerase (ALLULPE), EC 5.1.3.-
   Allulose 6-phosphate <-> D-Fructose 6-phosphate  (cytosol)

15. D-fructose 6-phosphate phosphatase (F6PP)
   D-Fructose 6-phosphate + H2O -> D-Fructose + Phosphate  (cytosol)
   Genes: k141_62_19 or k141_68_97

16. Mannose-6-phosphate isomerase (MAN6PI), EC 5.3.1.8
   D-Mannose 6-phosphate <-> D-Fructose 6-phosphate  (cytosol)
   Genes: k141_51_122 or k141_57_55 or k141_59_15 or k141_95_30

17. Maltodextrin glucosidase (maltoheptaose) (MLTG5), EC 3.2.1.20
   H2O + Maltoheptaose -> D-Glucose + Maltohexaose  (cytosol)
   Genes: k141_103_5 or k141_14_1

18. Maltodextrin glucosidase (maltohexaose) (MLTG4), EC 3.2.1.20
   H2O + Maltohexaose -> D-Glucose + Maltopentaose  (cytosol)
   Genes: k141_103_5 or k141_14_1

19. Amylomaltase (maltopentaose) (AMALT3), EC 2.4.1.25
   Maltose + Maltopentaose -> D-Glucose + Maltohexaose  (cytosol)
   Genes: k141_13_12

20. Maltodextrin phosphorylase (maltohexaose) (MLTP2), EC 2.4.1.1
   Maltohexaose + Phosphate <-> D-Glucose 1-phosphate + Maltopentaose  (cytosol)
   Genes: k141_2_8

21. Maltodextrin phosphorylase (maltopentaose) (MLTP1), EC 2.4.1.1
   Maltopentaose + Phosphate <-> D-Glucose 1-phosphate + Maltotetraose  (cytosol)
   Genes: k141_2_8

22. Maltodextrin phosphorylase (maltoheptaose) (MLTP3), EC 2.4.1.1
   Maltoheptaose + Phosphate <-> D-Glucose 1-phosphate + Maltohexaose  (cytosol)
   Genes: k141_2_8

23. Phosphoglucomutase (PGMT), EC 5.4.2.2, 5.4.2.5, 5.4.2.8
   D-Glucose 1-phosphate <-> D-Glucose 6-phosphate  (cytosol)
   Genes: k141_12_21 or k141_26_2 or k141_32_9 or k141_33_37

24. Maltooligosyltrehalose synthase (maltohexaose) (MOTS3)
   Maltohexaose -> Maltotetraosyltrehalose  (cytosol)

25. Maltooligosyltrehalose trehalohydrolase (maltotetraosyltrehalose) (MOTH3)
   H2O + Maltotetraosyltrehalose -> Maltotetraose + Trehalose  (cytosol)
   Genes: k141_96_42

26. Amylomaltase (maltotetraose) (AMALT2), EC 2.4.1.25
   Maltose + Maltotetraose -> D-Glucose + Maltopentaose  (cytosol)
   Genes: k141_13_12

27. Maltodextrin glucosidase (maltopentaose) (MLTG3), EC 3.2.1.20, 3.2.1.74
   H2O + Maltopentaose -> D-Glucose + Maltotetraose  (cytosol)
   Genes: k141_103_5 or k141_14_1

28. Maltodextrin glucosidase (maltotetraose) (MLTG2)
   H2O + Maltotetraose -> D-Glucose + Maltotriose  (cytosol)
   Genes: k141_103_5 or k141_14_1 or k141_48_2

29. Amylomaltase (maltotriose) (AMALT1), EC 2.4.1.25
   Maltose + Maltotriose -> D-Glucose + Maltotetraose  (cytosol)
   Genes: k141_13_12

30. Maltodextrin glucosidase (maltotriose) (MLTG1), EC 3.2.1.20
   H2O + Maltotriose -> D-Glucose + Maltose  (cytosol)
   Genes: k141_103_5 or k141_14_1 or k141_48_2 or k141_68_33

31. Maltose trehalose isomerase (MTI), EC 5.4.99.16
   Trehalose <-> Maltose  (cytosol)
   Genes: k141_103_5 or k141_48_2

32. Maltooligosyltrehalose synthase (maltopentaose) (MOTS2)
   Maltopentaose -> Maltotriosyltrehalose  (cytosol)

33. Maltooligosyltrehalose trehalohydrolase (maltotriosyltrehalose) (MOTH2)
   H2O + Maltotriosyltrehalose -> Maltotriose + Trehalose  (cytosol)
   Genes: k141_96_42

34. Alpha-amylase (periplasm) (AAMYLpp)
   1,4-alpha-D-glucan -> Maltohexaose  (periplasm)
   Genes: k141_103_5

35. N-acetylmuramate 6-phosphate hydrolase (ACM6PH), EC 4.2.1.126
   N-acetylmuramate 6-phosphate + H2O -> N-Acetyl-D-glucosamine 6-phosphate + D-Lactate  (cytosol)
   Genes: k141_127_133

36. N-acetylglucosamine-6-phosphate deacetylase (AGDC), EC 3.5.1.25
   N-Acetyl-D-glucosamine 6-phosphate + H2O -> Acetate + D-Glucosamine 6-phosphate  (cytosol)
   Genes: k141_103_111 or k141_58_34

37. Glucosamine-6-phosphate deaminase (G6PDA), EC 3.5.99.6
   D-Glucosamine 6-phosphate + H2O -> D-Fructose 6-phosphate + Ammonium  (cytosol)
   Genes: k141_10_46

38. N-acetylmannosamine 6-phosphate epimerase (AMANAPEr), EC 5.1.3.9
   N-Acetyl-D-mannosamine 6-phosphate <-> N-Acetyl-D-glucosamine 6-phosphate  (cytosol)

39. Alcohol dehydrogenase (methanol) (ALCD1), EC 1.1.1.244
   Methanol + NAD+ <-> Formaldehyde + H+ + NADH  (cytosol)
   Genes: k141_100_11 or k141_103_82 or k141_47_28

40. Alcohol dehydrogenase (glycerol) (ALCD19), EC 1.1.1.21, 1.1.1.72
   D-Glyceraldehyde + H+ + NADH <-> Glycerol + NAD+  (cytosol)
   Genes: k141_47_28

41. Glycerol kinase (GLYK), EC 2.7.1.30
   ATP + Glycerol -> ADP + Glycerol 3-phosphate + H+  (cytosol)
   Genes: k141_106_36 or k141_41_12

42. Glycerol-3-phosphate dehydrogenase (NADP) (G3PD2), EC 1.1.1.94
   Glycerol 3-phosphate + NADP+ <-> Dihydroxyacetone phosphate + H+ + NADPH  (cytosol)
   Genes: k141_25_17

43. Alkaline phosphatase (ALKP), EC 3.1.3.1, 3.1.3.2
   Dihydroxyacetone phosphate + H2O -> Dihydroxyacetone + Phosphate  (cytosol)
   Genes: k141_19_2 or k141_5_44

44. Dihydroxyacetone phosphotransferase (DHAPT), EC 2.7.1.121
   Dihydroxyacetone + Phosphoenolpyruvate -> Dihydroxyacetone phosphate + Pyruvate  (cytosol)
   Genes: k141_75_17

45. L-fuculose 1-phosphate aldolase (FCLPA), EC 4.1.2.17
   L-Fuculose 1-phosphate <-> Dihydroxyacetone phosphate + L-Lactaldehyde  (cytosol)
   Genes: k141_73_4

46. Rhamnulose-1-phosphate aldolase (RMPA), EC 4.1.2.19
   L-Rhamnulose 1-phosphate <-> Dihydroxyacetone phosphate + L-Lactaldehyde  (cytosol)
   Genes: k141_47_29 or k141_47_32

47. Tagatose-bisphosphate aldolase (TGBPA), EC 4.1.2.40
   D-Tagatose 1,6-biphosphate <-> Dihydroxyacetone phosphate + Glyceraldehyde 3-phosphate  (cytosol)
   Genes: k141_96_13

48. 2-dehydro-3-deoxy-6-phosphogalactonate aldolase (DDPGALA), EC 4.1.2.21, 4.1.2.55
   2-Dehydro-3-deoxy-D-galactonate 6-phosphate <-> Glyceraldehyde 3-phosphate + Pyruvate  (cytosol)

49. Methylisocitrate lyase (MCITL2), EC 4.1.3.30
   Methylisocitrate <-> Pyruvate + Succinate  (cytosol)
   Genes: k141_76_6

50. 3-oxoacid CoA-transferase (Succinyl-CoA: 3-methylbutanoate) (OCOAT2r)
   3-Methylbutanoic acid + Succinyl-CoA <-> Isovaleryl-CoA + Succinate  (cytosol)
   Genes: k141_114_34

51. 3-Methylbutanoyl-CoA:(acceptor) 2,3-oxidoreductase (MBCOAi), EC 1.3.8.4, 1.3.8.7, 1.3.99.10
   FAD + Isovaleryl-CoA <-> 3-Methylbut-2-enoyl-CoA + FADH2  (cytosol)

52. Propanoyl-CoA: succinate CoA-transferase (PPCSCT), EC 2.8.3.1
   Propanoyl-CoA + Succinate -> Propionate (n-C3:0) + Succinyl-CoA  (cytosol)
   Genes: k141_114_34

53. Acetate-CoA ligase (ADP-forming) (ACCOAL), EC 6.2.1.13
   ATP + CoA + Propionate (n-C3:0) -> ADP + Phosphate + Propanoyl-CoA  (cytosol)
   Genes: k141_47_41

54. 2-methylcitrate synthase (MCITS), EC 2.3.3.5
   H2O + Oxaloacetate + Propanoyl-CoA -> 2-Methylcitrate + CoA + H+  (cytosol)
   Genes: k141_83_36

55. 2-methylcitrate dehydratase (MCITD), EC 4.2.1.79
   2-Methylcitrate -> Cis-2-Methylaconitate + H2O  (cytosol)

56. 2-methylisocitrate dehydratase (MICITDr), EC 4.2.1.99
   Cis-2-Methylaconitate + H2O <-> Methylisocitrate  (cytosol)
   Genes: k141_83_34

57. Phosphate acetyltransferase (PTA2), EC 2.3.1.222, 2.3.1.8
   Phosphate + Propanoyl-CoA -> CoA + Propanoyl phosphate  (cytosol)
   Genes: k141_100_8 or k141_103_11

58. Propionate kinase (PPAKr), EC 2.7.2.15
   ADP + Propanoyl phosphate <-> ATP + Propionate (n-C3:0)  (cytosol)
   Genes: k141_103_10

59. Methylmalonyl-CoA mutase (MMM)
   Succinyl-CoA -> (S)-Methylmalonyl-CoA  (cytosol)
   Genes: k141_83_17

60. Methylmalonyl-CoA decarboxylase (MMCD), EC 4.1.1.41, 4.1.1.9
   H+ + (S)-Methylmalonyl-CoA -> CO2 + Propanoyl-CoA  (cytosol)
   Genes: k141_96_18

61. Methylmalonyl-CoA epimerase (MME), EC 5.1.99.1
   (R)-Methylmalonyl-CoA <-> (S)-Methylmalonyl-CoA  (cytosol)
   Genes: k141_96_19

62. Methylmalonyl-CoA mutase (MMM2), EC 5.4.99.2
   Succinyl-CoA -> (R)-Methylmalonyl-CoA  (cytosol)
   Genes: k141_83_17 or (k141_83_16 and k141_83_17)

63. Glycerol-3-phosphatase (G3PT), EC 3.1.3.2, 3.1.3.21
   Glycerol 3-phosphate + H2O -> Glycerol + Phosphate  (cytosol)
   Genes: k141_62_19

64. Alcohol dehydrogenase (butanol) (ALCD4), EC 1.1.1.-
   Butanol + NAD+ <-> Butanal + H+ + NADH  (cytosol)
   Genes: k141_47_28

65. Aldehyde dehydrogenase (butanal, NAD) (ALDD4)
   Butanal + H2O + NAD+ -> Butyrate (n-C4:0) + 2 H+ + NADH  (cytosol)

66. Aldehyde dehydrogenase (propanal, NADP) (ALDD3y)
   H2O + NADP+ + Propanal -> 2 H+ + NADPH + Propionate (n-C3:0)  (cytosol)
   Genes: k141_57_32

67. Allose kinase (ALLK), EC 2.7.1.55
   D-Allose + ATP -> ADP + D-Allose 6-phosphate + H+  (cytosol)
   Genes: k141_103_100

68. Allose 6-phosphate isomerase (ALLPI), EC 5.3.1.6
   D-Allose 6-phosphate <-> Allulose 6-phosphate  (cytosol)
   Genes: k141_28_3

69. Altronate hydrolase (ALTRH), EC 4.2.1.7
   D-Altronate -> 2-Dehydro-3-deoxy-D-gluconate + H2O  (cytosol)
   Genes: k141_116_1

70. 2-dehydro-3-deoxygluconokinase (DDGLK), EC 2.7.1.178, 2.7.1.45
   2-Dehydro-3-deoxy-D-gluconate + ATP -> 2-Dehydro-3-deoxy-D-gluconate 6-phosphate + ADP + H+  (cytosol)
   Genes: k141_116_3

71. N-acetyl-D-mannosamine kinase (AMANK), EC 2.7.1.60
   N-Acetyl-D-mannosamine + ATP -> N-Acetyl-D-mannosamine 6-phosphate + ADP + H+  (cytosol)
   Genes: k141_39_7 or k141_61_45

72. L-fucose isomerase (ARABDI), EC 5.3.1.3
   D Arabinose <-> D-Ribulose  (cytosol)
   Genes: k141_41_14

73. L-arabinose isomerase (ARAI), EC 5.3.1.4, 5.3.1.5
   L-Arabinose <-> L-Ribulose  (cytosol)
   Genes: k141_73_3

74. L-ribulokinase (L-ribulose) (RBK_L1), EC 2.7.1.16
   ATP + L-Ribulose -> ADP + H+ + L-Ribulose 5-phosphate  (cytosol)
   Genes: k141_17_35 or k141_47_32 or k141_73_2

75. L-ribulose-phosphate 4-epimerase (RBP4E), EC 5.1.3.4
   L-Ribulose 5-phosphate <-> D-Xylulose 5-phosphate  (cytosol)
   Genes: k141_12_25 or k141_73_4

76. 3,5-cyclic-nucleotide phosphodiesterase (CDGUNPD)
   Cyclic diguanosine monophosphate + H2O -> 5-Phosphoguanylyl(3->5)guanosine + H+  (cytosol)
   Genes: k141_56_16 or k141_79_17 or k141_82_6 or k141_91_174 or k141_91_38

77. 2,4-dihydroxyhept-2-ene-1,7-dioic acid aldolase (DHEDAA), EC 4.1.2.52
   2,4-Dihydroxyhept-2-enedioate -> Pyruvate + Succinic semialdehyde  (cytosol)

78. 2,5-diketo-D-gluconate reductase (DKGLCNR1)
   2,5-diketo-D-gluconate + H+ + NADPH -> 2-Dehydro-L-gulonate + NADP+  (cytosol)
   Genes: k141_79_118

79. 2-Dehydro-L-gulonate reductase to gluconate (NADH) (2DGULRGx)
   2-Dehydro-L-gulonate + H+ + NADH -> D-Gluconate + NAD+  (cytosol)
   Genes: k141_33_64

80. 2-Dehydro-L-gulonate reductase to gluconate (NADPH) (2DGULRGy)
   2-Dehydro-L-gulonate + H+ + NADPH -> D-Gluconate + NADP+  (cytosol)
   Genes: k141_33_64

81. 2-dehydro-L-gulonate reductase (NADH) (2DGULRx)
   2-Dehydro-L-gulonate + H+ + NADH -> L-Idonate + NAD+  (cytosol)
   Genes: k141_33_64 or k141_91_66

82. 2-dehydro-L-gulonate reductase (NADPH) (2DGULRy)
   2-Dehydro-L-gulonate + H+ + NADPH -> L-Idonate + NADP+  (cytosol)
   Genes: k141_33_64 or k141_91_66

83. 2,5-diketo-D-gluconate reductase (NADH) (DKGLCNR2x)
   2,5-diketo-D-gluconate + H+ + NADH -> 5-Dehydro-D-gluconate + NAD+  (cytosol)
   Genes: k141_33_64 or k141_91_66

84. 2,5-diketo-D-gluconate reductase (NADPH) (DKGLCNR2y), EC 1.1.1.215
   2,5-diketo-D-gluconate + H+ + NADPH -> 5-Dehydro-D-gluconate + NADP+  (cytosol)
   Genes: k141_33_64 or k141_91_66

85. Deoxyribokinase (DRBK), EC 2.7.1.15
   ATP + Deoxyribose -> 2-Deoxy-D-ribose 5-phosphate + ADP + H+  (cytosol)
   Genes: k141_51_100 or k141_51_99

86. Deoxyribose-phosphate aldolase (DRPA), EC 4.1.2.4
   2-Deoxy-D-ribose 5-phosphate -> Acetaldehyde + Glyceraldehyde 3-phosphate  (cytosol)
   Genes: k141_106_34 or k141_92_4

87. Aldehyde dehydrogenase (acetaldehyde, NADP) (ALDD2y), EC 1.2.1.-, 1.2.1.4, 1.2.1.5
   Acetaldehyde + H2O + NADP+ -> Acetate + 2 H+ + NADPH  (cytosol)
   Genes: k141_57_32 or k141_79_67 or k141_80_11

88. D(-)-tartrate dehydratase (DTARTD), EC 4.2.1.81
   D-tartrate -> H2O + Oxaloacetate  (cytosol)
   Genes: k141_11_5

89. D-xylonate dehydratase (DXYLTD)
   D-Xylonate <-> 2-dehydro-3-deoxy-D-arabinonate + H2O  (cytosol)
   Genes: k141_83_28

90. D-fructose 1-phosphate phosphatase (F1PP)
   D-Fructose 1-phosphate + H2O -> D-Fructose + Phosphate  (cytosol)
   Genes: k141_62_19 or k141_68_97

91. L-fucose isomerase (FCI), EC 5.3.1.3
   L-Fucose <-> L-fuculose  (cytosol)
   Genes: k141_41_14

92. L-fuculokinase (FCLK), EC 2.7.1.51
   ATP + L-fuculose -> ADP + L-Fuculose 1-phosphate + H+  (cytosol)

93. Beta-fructofuranosidase (FFSD), EC 3.2.1.26
   H2O + Sucrose 6-phosphate -> D-Fructose + D-Glucose 6-phosphate  (cytosol)
   Genes: k141_131_3 or k141_67_5

94. Galactarate dehydratase (GALCTD), EC 4.2.1.42
   D-Galactarate -> 5-Dehydro-4-deoxy-D-glucarate + H2O  (cytosol)
   Genes: k141_116_1

95. 5-dehydro-4-deoxyglucarate aldolase (GLCRAL), EC 4.1.2.20
   5-Dehydro-4-deoxy-D-glucarate -> 2-Hydroxy-3-oxopropanoate + Pyruvate  (cytosol)

96. Hydroxypyruvate isomerase (HPYRI), EC 5.3.1.22
   Hydroxypyruvate <-> 2-Hydroxy-3-oxopropanoate  (cytosol)

97. Galactonate dehydratase (GALCTND), EC 4.2.1.140, 4.2.1.6
   D-Galactonate -> 2-Dehydro-3-deoxy-D-galactonate + H2O  (cytosol)

98. 2-dehydro-3-deoxygalactonokinase (DDGALK), EC 2.7.1.178, 2.7.1.58
   2-Dehydro-3-deoxy-D-galactonate + ATP -> 2-Dehydro-3-deoxy-D-galactonate 6-phosphate + ADP + H+  (cytosol)

99. Aldose-1-epimerase (GALM2pp), EC 5.1.3.3
   Beta D-Galactose -> D-Galactose  (periplasm)
   Genes: k141_134_38

100. A-galactosidase (melibiose) (GALS3), EC 3.2.1.22
   H2O + Melibiose -> D-Galactose + D-Glucose  (cytosol)
   Genes: k141_103_5 or k141_14_1 or k141_14_43

101. Galactokinase (GALKr), EC 2.7.1.6
   ATP + D-Galactose <-> ADP + Alpha-D-Galactose 1-phosphate + H+  (cytosol)
   Genes: k141_59_12

102. Galactitol-1-phosphate dehydrogenase (GLTPD), EC 1.1.1.251
   Galactitol 1-phosphate + NAD+ <-> H+ + NADH + D-Tagatose 6-phosphate  (cytosol)
   Genes: k141_103_82

103. Phosphofructokinase (PFK_2), EC 2.7.1.11, 2.7.1.144, 2.7.1.56
   ATP + D-Tagatose 6-phosphate -> ADP + H+ + D-Tagatose 1,6-biphosphate  (cytosol)
   Genes: k141_68_101 or k141_83_43

104. Glucuronate isomerase (D-glucuronate) (GUI1), EC 5.3.1.12
   D-Glucuronate <-> D-Fructuronate  (cytosol)
   Genes: k141_17_66

105. Mannonate oxidoreductase (MANAO), EC 1.1.1.57
   D-Mannonate + NAD+ <-> D-Fructuronate + H+ + NADH  (cytosol)

106. Glucuronate isomerase (D-galacturonate) (GUI2), EC 5.3.1.12
   D-Galacturonate <-> D-Tagaturonate  (cytosol)
   Genes: k141_17_66

107. Tagaturonate reductase (TAGURr), EC 1.1.1.58
   D-Altronate + NAD+ <-> H+ + NADH + D-Tagaturonate  (cytosol)
   Genes: k141_17_68

108. Hydroxypyruvate reductase (NADH) (HPYRRx), EC 1.1.1.26, 1.1.1.29, 1.1.1.81
   H+ + Hydroxypyruvate + NADH -> (R)-Glycerate + NAD+  (cytosol)
   Genes: k141_33_64 or k141_68_106 or k141_91_66 or k141_9_25

109. Hydroxypyruvate reductase (NADPH) (HPYRRy), EC 1.1.1.79, 1.1.1.81
   H+ + Hydroxypyruvate + NADPH -> (R)-Glycerate + NADP+  (cytosol)
   Genes: k141_33_64 or k141_68_106 or k141_91_66

110. Ketoinositol reductase (INOSR)
   2-Inosose + H+ + NADPH -> Myo-Inositol + NADP+  (cytosol)
   Genes: k141_51_22

111. B-galactosidase (LACZ), EC 3.2.1.108, 3.2.1.23
   H2O + Lactose -> D-Galactose + D-Glucose  (cytosol)
   Genes: k141_11_68 or k141_130_4 or k141_133_2 or k141_20_49

112. B-galactosidase (LACZpp), EC 3.2.1.108, 3.2.1.23
   H2O + Lactose -> D-Galactose + D-Glucose  (periplasm)
   Genes: k141_98_3

113. Lyxose isomerase (LYXI), EC 5.3.1.-
   L-Lyxose -> L-Xylulose  (cytosol)
   Genes: k141_47_31

114. L-xylulokinase (XYLK2), EC 2.7.1.53
   ATP + L-Xylulose -> ADP + H+ + L-Xylulose 5-phosphate  (cytosol)

115. L-xylulose 5-phosphate 3-epimerase (X5PL3E), EC 5.-.-.-, 5.1.3.22
   L-Xylulose 5-phosphate -> L-Ribulose 5-phosphate  (cytosol)

116. Malate decarboxylating oxidoreductase (decarboxylating) (MALDDH), EC 1.1.1.83
   D-Malate + NAD+ -> CO2 + NADH + Pyruvate  (cytosol)
   Genes: k141_46_6

117. D-mannonate hydrolyase (MNNH), EC 4.2.1.8
   D-Mannonate -> 2-Dehydro-3-deoxy-D-gluconate + H2O  (cytosol)
   Genes: k141_127_136 or k141_79_68

118. 2-Oxobutanoate formate lyase (OBTFL), EC 2.3.1.54
   2-Oxobutanoate + CoA -> Formate + Propanoyl-CoA  (cytosol)
   Genes: k141_127_144 or k141_137_17 or (k141_127_144 and k141_127_145) or (k141_137_17 and k141_137_18)

119. Phosphoglycolate phosphatase (PGLYCP), EC 3.1.3.18
   2-Phosphoglycolate + H2O -> Glycolate + Phosphate  (cytosol)
   Genes: k141_138_84 or k141_20_13 or k141_58_56

120. Phosphomannomutase (PMANM), EC 5.4.2.8
   D-Mannose 1-phosphate <-> D-Mannose 6-phosphate  (cytosol)
   Genes: k141_12_21 or k141_33_37

121. Mannose 6-phosphate phosphatase (MN6PP)
   H2O + D-Mannose 6-phosphate -> D-Mannose + Phosphate  (cytosol)
   Genes: k141_62_19 or k141_68_97

122. Hexokinase (D-mannose:ATP) (HEX4), EC 2.7.1.1, 2.7.1.7
   ATP + D-Mannose -> ADP + H+ + D-Mannose 6-phosphate  (cytosol)
   Genes: k141_56_19 or k141_61_45

123. Propane-1,2-diol:NADP+ 1-oxidoreductase (PPDOy), EC 1.1.1
   H+ + D-Lactaldehyde + NADPH -> (R)-Propane-1,2-diol + NADP+  (cytosol)
   Genes: k141_79_118

124. Phosphopentomutase (PPM), EC 5.4.2.2, 5.4.2.7
   Alpha-D-Ribose 1-phosphate <-> Alpha-D-Ribose 5-phosphate  (cytosol)
   Genes: k141_12_21 or k141_33_37

125. Ribose 5-phosphate phosphatase (R5PP)
   H2O + Alpha-D-Ribose 5-phosphate -> Phosphate + D-Ribose  (cytosol)
   Genes: k141_62_19 or k141_68_97

126. Ribokinase (RBK), EC 2.7.1.15
   ATP + D-Ribose -> ADP + H+ + Alpha-D-Ribose 5-phosphate  (cytosol)
   Genes: k141_51_100 or k141_51_99

127. L-rhamnose isomerase (RMI), EC 5.3.1.14
   L-Rhamnose <-> L-Rhamnulose  (cytosol)
   Genes: k141_47_31

128. Rhamnulokinase (RMK), EC 2.7.1.5
   ATP + L-Rhamnulose -> ADP + H+ + L-Rhamnulose 1-phosphate  (cytosol)
   Genes: k141_47_32

129. Sucrose hydrolyzing enzyme (SUCR), EC 2.4.1.10, 2.4.1.4, 2.4.1.9, 3.2.1.10, 3.2.1.20, 3.2.1.26, 3.2.1.48
   H2O + Sucrose -> D-Fructose + D-Glucose  (cytosol)
   Genes: k141_103_5 or k141_131_3 or k141_67_5

130. Trehalose-6-phosphate hydrolase (TRE6PH), EC 3.2.1.122, 3.2.1.93
   H2O + Alpha,alpha'-Trehalose 6-phosphate -> D-Glucose 6-phosphate + D-Glucose  (cytosol)
   Genes: k141_103_5 or k141_96_42

131. UDP-N-acetyl-D-glucosamine pyrophosphohydrolase (periplasm) (UACGAMPpp), EC 3.6.1.45
   H2O + UDP-N-acetyl-D-glucosamine -> N-Acetyl-D-glucosamine 1-phosphate + 2 H+ + UMP  (periplasm)
   Genes: k141_56_9

132. N-acetyl-D-glucosamine 1-phosphatase (periplasm) (ACGAM1PPpp), EC 3.1.3.10
   N-Acetyl-D-glucosamine 1-phosphate + H2O -> N-Acetyl-D-glucosamine + Phosphate  (periplasm)

133. UDPglucose 4-epimerase (UDPG4E), EC 5.1.3.2
   UDPglucose <-> UDPgalactose  (cytosol)
   Genes: k141_38_68 or k141_75_41 or k141_83_92 or k141_91_13 or k141_91_173

134. Acyl-CoA dehydrogenase (pentanoyl-CoA) (VCOAD)
   FAD + Pentanoyl-CoA <-> FADH2 + Pent-2-enoyl-CoA  (cytosol)
   Genes: k141_74_7

135. Xylose isomerase (XYLI1), EC 5.3.1.5
   D-Xylose <-> D-Xylulose  (cytosol)
   Genes: k141_17_36

136. Xylulokinase (XYLK), EC 2.7.1.17
   ATP + D-Xylulose -> ADP + H+ + D-Xylulose 5-phosphate  (cytosol)
   Genes: k141_106_36 or k141_17_35 or k141_73_2

137. Phenylacetate-CoA ligase (PACCOAL), EC 6.2.1.30
   ATP + CoA + Phenylacetic acid -> AMP + Phenylacetyl-CoA + Diphosphate  (cytosol)
   Genes: k141_57_78

138. Phenylacetyl-CoA thioesterase (PACOAT)
   H2O + Phenylacetyl-CoA -> CoA + H+ + Phenylacetic acid  (cytosol)